Mergem of iABA974 (mergem v1.1.0) (AzizBenA/iABA974_SoF1_GEM): Glutathione metabolism
Organism: an organism or community that the file does not name
3 reactions and 5 genes.
The model file names no subsystems; reactions are grouped by the subsystem or pathway that their identifiers have in BiGG, VMH, KEGG or MetaCyc, so a group may be only a fragment of its pathway.

reaction | equation | compartment | EC | gene rule | PMID
Glutathione peridoxase | 2 Reduced glutathione + Hydrogen peroxide → Oxidized glutathione + 2 H2O | cytosol | 1.11.1.9 | AAFOLC_06665 | -
Glutathione hydralase (periplasmic) | Reduced glutathione + H2O → Cys Gly + L-Glutamate | cytosol | 3.4.19.13 | AAFOLC_00205 | -
5-Oxoproline amidohydrolase (ATP-hydrolysing) (ir) | 5-Oxoproline + ATP + 2 H2O → ADP + L-Glutamate + H+ + Phosphate | cytosol | 3.5.2.9 | AAFOLC_03820 or (AAFOLC_01805 and AAFOLC_01810) | -

Genes: AAFOLC_06665, AAFOLC_00205, AAFOLC_03820, AAFOLC_01805, AAFOLC_01810